One subsystem of Serinicoccus-marinus (paromita98/RECONSTRUCTION-OF-GENOME-SCALE-METABOLIC-MODEL), a genome-scale metabolic model of Serinicoccus marinus: 21 reactions and 6 genes.

- 2 Acetyl-CoA <-> CoA + Acetoacetyl-CoA in the cytosol. Acetyl-CoA:acetyl-CoA C-acetyltransferase (EC 2.3.1.9), encoded by NZ_CP043808_1_1685026_1683836 or NZ_CP043808_1_2551709_2550525 or NZ_CP043808_1_568861_567644. KEGG R00238; MetaNetX MNXR95194.
- NAD + (S)-3-Hydroxybutyryl-CoA <-> H+ + NADH + Acetoacetyl-CoA in the cytosol. (S)-3-Hydroxybutanoyl-CoA:NAD+ oxidoreductase (EC 1.1.1.35), encoded by NZ_CP043808_1_235633_234791 or NZ_CP043808_1_659720_661366. KEGG R01975; MetaNetX MNXR100541.
- Acetyl-CoA + Butyryl-CoA <-> CoA + 3-Oxohexanoyl-CoA in the cytosol. butanoyl-CoA:acetyl-CoA C-butanoyltransferase (EC 2.3.1.9, 2.3.1.16), encoded by NZ_CP043808_1_2551709_2550459 or NZ_CP043808_1_568861_567644. KEGG R01177; MetaNetX MNXR95196.
- NAD + (S)-Hydroxyhexanoyl-CoA <-> H+ + NADH + 3-Oxohexanoyl-CoA in the cytosol. (S)-Hydroxyhexanoyl-CoA:NAD+ oxidoreductase (EC 1.1.1.211), encoded by NZ_CP043808_1_235633_234791 or NZ_CP043808_1_659720_661366. KEGG R04748; MetaNetX MNXR100543.
- NAD + (S)-3-Hydroxyhexadecanoyl-CoA <-> H+ + NADH + 3-Oxopalmitoyl-CoA in the cytosol. (S)-3-Hydroxyhexadecanoyl-CoA:NAD+ oxidoreductase (EC 1.1.1.211), encoded by NZ_CP043808_1_235633_234791 or NZ_CP043808_1_659720_661366. KEGG R04737; MetaNetX MNXR100548.
- NAD + (S)-3-Hydroxydodecanoyl-CoA <-> H+ + NADH + 3-Oxododecanoyl-CoA in the cytosol. (S)-3-Hydroxydodecanoyl-CoA:NAD+ oxidoreductase (EC 1.1.1.211), encoded by NZ_CP043808_1_235633_234791 or NZ_CP043808_1_659720_661366. KEGG R04741; MetaNetX MNXR100546.
- NAD + (S)-Hydroxydecanoyl-CoA <-> H+ + NADH + 3-Oxodecanoyl-CoA in the cytosol. (S)-Hydroxydecanoyl-CoA:NAD+ oxidoreductase (EC 1.1.1.211), encoded by NZ_CP043808_1_235633_234791 or NZ_CP043808_1_659720_661366. KEGG R04743; MetaNetX MNXR100545.
- NAD + (S)-Hydroxyoctanoyl-CoA <-> H+ + NADH + 3-Oxooctanoyl-CoA in the cytosol. (S)-Hydroxyoctanoyl-CoA:NAD+ oxidoreductase (EC 1.1.1.211), encoded by NZ_CP043808_1_235633_234791 or NZ_CP043808_1_659720_661366. KEGG R04745; MetaNetX MNXR100544.
- NAD + 3alpha,7alpha,24-Trihydroxy-5beta-cholestanoyl-CoA <-> H+ + NADH + 3alpha,7alpha-Dihydroxy-5beta-24-oxocholestanoyl-CoA in the cytosol. 3alpha,7alpha,24-trihydroxy-5beta-cholestanoyl-CoA:NAD+ oxidoreductase (EC 1.1.1.35), encoded by NZ_CP043808_1_235633_234791 or NZ_CP043808_1_659720_661366. KEGG R04810; MetaNetX MNXR109134.
- NAD + 3alpha,7alpha,12alpha,24-Tetrahydroxy-5beta-cholestanoyl-CoA <-> H+ + NADH + 3alpha,7alpha,12alpha-Trihydroxy-5beta-24-oxocholestanoyl-CoA in the cytosol. 3alpha,7alpha,12alpha,24-tetrahydroxy-5beta-cholestanoyl-CoA:NAD+ oxidoreductase (EC 1.1.1.35), encoded by NZ_CP043808_1_235633_234791 or NZ_CP043808_1_659720_661366. KEGG R04812; MetaNetX MNXR109136.
- NAD + (24R,25R)-3alpha,7alpha,12alpha,24-Tetrahydroxy-5beta-cholestan-26- oyl-CoA <-> H+ + NADH + 3alpha,7alpha,12alpha-Trihydroxy-5beta-24-oxocholestanoyl-CoA in the cytosol. 3alpha,7alpha,12alpha,24-tetrahydroxy-5beta-cholestanoyl-CoA:NAD+ oxidoreductase (EC 1.1.1.35), encoded by NZ_CP043808_1_235633_234791 or NZ_CP043808_1_659720_661366.
- NAD + (Hydroxymethylphenyl)succinyl-CoA <-> H+ + NADH + Benzoylsuccinyl-CoA in the cytosol. (3S)-3-Hydroxyacyl-CoA:NAD+ oxidoreductase (EC 1.1.1.35), encoded by NZ_CP043808_1_235633_234791 or NZ_CP043808_1_659720_661366. KEGG R05575; MetaNetX MNXR109693.
- H+ + NADH + 3-Oxoadipyl-CoA -> NAD + (3S)-3-Hydroxyadipyl-CoA in the cytosol. (S)-3-hydroxyacyl-CoA:NAD+ oxidoreductase (EC 1.1.1.35), encoded by NZ_CP043808_1_235633_234791 or NZ_CP043808_1_659720_661366. KEGG R06941; MetaNetX MNXR100555.
- NAD + (S)-3-Hydroxyacyl-CoA <-> H+ + NADH + 3-Oxoacyl-CoA in the cytosol. (3S)-3-Hydroxyacyl-CoA:NAD+ oxidoreductase (EC 1.1.1.211), encoded by NZ_CP043808_1_235633_234791 or NZ_CP043808_1_659720_661366. KEGG R01778; MetaNetX MNXR100551.
- H+ + NADH + 3-Oxotetradecanoyl-CoA -> NAD + (S)-3-Hydroxytetradecanoyl-CoA in the cytosol. (S)-3-Hydroxytetradecanoyl-CoA:NAD+ oxidoreductase (EC 1.1.1.211), encoded by NZ_CP043808_1_235633_234791 or NZ_CP043808_1_659720_661366. KEGG R04739; MetaNetX MNXR100547.
- NAD + 3-Hydroxy-OPC8-CoA <-> H+ + NADH + 3-Oxo-OPC8-CoA in the cytosol. rxn07680 (EC 1.1.1.211), encoded by NZ_CP043808_1_235633_234791 or NZ_CP043808_1_659720_661366. KEGG R07890; MetaNetX MNXR111473.
- NAD + 3-Hydroxy-OPC6-CoA <-> H+ + NADH + 3-Oxo-OPC6-CoA in the cytosol. rxn07684 (EC 1.1.1.211), encoded by NZ_CP043808_1_235633_234791 or NZ_CP043808_1_659720_661366. KEGG R07894; MetaNetX MNXR111477.
- NAD + 3-Hydroxy-OPC4-CoA <-> H+ + NADH + 3-Oxo-OPC4-CoA in the cytosol. rxn07688 (EC 1.1.1.211), encoded by NZ_CP043808_1_235633_234791 or NZ_CP043808_1_659720_661366. KEGG R07898; MetaNetX MNXR111481.
- NAD + 3-Hydroxy-5-methylhex-4-enoyl-CoA <-> H+ + NADH + 5-Methyl-3-oxo-4-hexenoyl-CoA in the cytosol. 3-hydroxy-5-methylhex-4-enoyl-CoA:NAD+ oxidoreductase (EC 1.1.1.35), encoded by NZ_CP043808_1_235633_234791 or NZ_CP043808_1_659720_661366. KEGG R08094; MetaNetX MNXR111673.
- NAD + (S)-3-Hydroxyoctadecanoyl-CoA -> H+ + NADH + 3-Oxostearoyl-CoA in the cytosol. 3-hydroxyacyl-CoA dehydrogenase (3-oxooctadecanoyl-CoA) (EC 1.1.1.35), encoded by NZ_CP043808_1_235633_234791 or NZ_CP043808_1_659720_661366.
- NAD + (2R)-3-hydroxy-2-methylpropanoate <-> H+ + NADH + (2S)-2-methyl-3-oxopropanoate in the cytosol. 3-Hydroxy-2-methylpropanoate:NAD+ oxidoreductase (EC 1.1.1.35), encoded by NZ_CP043808_1_235633_234791 or NZ_CP043808_1_659720_661366.

Genes: NZ_CP043808_1_1685026_1683836, NZ_CP043808_1_2551709_2550525, NZ_CP043808_1_568861_567644, NZ_CP043808_1_2551709_2550459, NZ_CP043808_1_235633_234791, NZ_CP043808_1_659720_661366

Subsystem: 2-methylpropene degradation